# Alanine, aspartate and glutamate metabolism - Leclercia sp. Colony189
KEGG pathway ler00250
Organism: Leclercia sp. Colony189 (Prokaryotes > Bacteria > Enterobacteria > Leclercia)
Genes are placed on KEGG's reference pathway by orthology. The organism may not use every step.
Class: Metabolism > Amino acid metabolism

GABA (gamma-Aminobutyrate) shunt (module M00027, partly present):
1) L-Glutamate => 4-Aminobutanoate. Reaction R00261. No gene is listed for this step.
2) 4-Aminobutanoate <=> Succinate semialdehyde. 4-Aminobutanoate + 2-Oxoglutarate <=> Succinate semialdehyde + L-Glutamate (R01648, EC 2.6.1.19). Catalysed by 4-aminobutyrate aminotransferase / (S)-3-amino-2-methylpropionate transaminase / 5-aminovalerate transaminase: gabT (GNG29_02780).
3) Succinate semialdehyde => Succinate. Succinate semialdehyde + NAD+ + H2O <=> Succinate + NADH + H+ (R00713, EC 1.2.1.16, 1.2.1.24). Catalysed by succinate-semialdehyde dehydrogenase / glutarate-semialdehyde dehydrogenase: gabD (GNG29_02785), GNG29_03035, GNG29_20550; succinate-semialdehyde dehydrogenase: GNG29_10725. Alternatively: Succinate semialdehyde + NADP+ + H2O <=> Succinate + NADPH + H+ (R00714, EC 1.2.1.16, 1.2.1.79). Catalysed by succinate-semialdehyde dehydrogenase / glutarate-semialdehyde dehydrogenase: gabD, GNG29_03035, GNG29_20550; succinate-semialdehyde dehydrogenase: GNG29_10725.

Further reactions:
  L-Glutamate <=> Ammonia + 2-Oxoglutarate. L-Glutamate + NADP+ + H2O <=> 2-Oxoglutarate + Ammonia + NADPH + H+ (R00248, EC 1.4.1.13, 1.4.1.4). Catalysed by glutamate dehydrogenase (NADP+): GNG29_09350; glutamate synthase (NADPH) large chain: gltB (GNG29_20450); glutamate synthase (NADPH) small chain: GNG29_20455.
  L-Glutamine + 2-Oxoglutarate => L-Glutamate. 2 L-Glutamate + NADP+ <=> L-Glutamine + 2-Oxoglutarate + NADPH + H+ (R00114, EC 1.4.1.13). Catalysed by glutamate synthase (NADPH) large chain: gltB; glutamate synthase (NADPH) small chain: GNG29_20455.
  L-Glutamate => L-Glutamine. ATP + L-Glutamate + Ammonia <=> ADP + Orthophosphate + L-Glutamine (R00253, EC 6.3.1.2). Catalysed by glutamine synthetase: GNG29_22795.
  L-Glutamine => Ammonia + L-Glutamate. L-Glutamine + H2O <=> L-Glutamate + Ammonia (R00256, EC 3.5.1.2, 6.3.5.5). Catalysed by glutaminase: glsB (GNG29_10735); carbamoyl-phosphate synthase large subunit: carB (GNG29_03725); carbamoyl-phosphate synthase small subunit: carA (GNG29_03720).
  L-Glutamine => Carbamoyl phosphate. 2 ATP + L-Glutamine + HCO3- + H2O <=> 2 ADP + Orthophosphate + L-Glutamate + Carbamoyl phosphate (R00575, EC 6.3.5.5). Catalysed by carbamoyl-phosphate synthase large subunit: carB; carbamoyl-phosphate synthase small subunit: carA.
  2-Oxoglutaramate => 2-Oxoglutarate. 2-Oxoglutaramate + H2O <=> 2-Oxoglutarate + Ammonia (R00269, EC 3.5.1.3). Catalysed by omega-amidase: GNG29_04560.
  L-Glutamine => D-Glucosamine 6-phosphate. L-Glutamine + D-Fructose 6-phosphate <=> L-Glutamate + D-Glucosamine 6-phosphate (R00768, EC 2.6.1.16). Catalysed by glutamine---fructose-6-phosphate transaminase (isomerizing): glmS (GNG29_23025).
  L-Glutamine => 5-Phosphoribosylamine. 5-Phosphoribosylamine + Diphosphate + L-Glutamate <=> L-Glutamine + 5-Phospho-alpha-D-ribose 1-diphosphate + H2O (R01072, EC 2.4.2.14). Catalysed by amidophosphoribosyltransferase: purF (GNG29_15920).
  (S)-1-Pyrroline-5-carboxylate <=> L-Glutamate. (S)-1-Pyrroline-5-carboxylate + NAD+ + 2 H2O <=> L-Glutamate + NADH + H+ (R00707, EC 1.2.1.88). Catalysed by RHH-type transcriptional regulator, proline utilization regulon repressor / proline dehydrogenase / delta 1-pyrroline-5-carboxylate dehydrogenase: putA (GNG29_08325).
  (S)-1-Pyrroline-5-carboxylate <=> L-Glutamate. (S)-1-Pyrroline-5-carboxylate + NADP+ + 2 H2O <=> L-Glutamate + NADPH + H+ (R00708, EC 1.2.1.88). Catalysed by RHH-type transcriptional regulator, proline utilization regulon repressor / proline dehydrogenase / delta 1-pyrroline-5-carboxylate dehydrogenase: putA.
  L-Alanine <=> Pyruvate. L-Alanine + 2-Oxoglutarate <=> Pyruvate + L-Glutamate (R00258, EC 2.6.1.2). Catalysed by alanine-synthesizing transaminase: GNG29_15815.
  2-Oxosuccinamate => Oxaloacetate. 2-Oxosuccinamate + H2O <=> Oxaloacetate + Ammonia (R00348, EC 3.5.1.3). Catalysed by omega-amidase: GNG29_04560.
  L-Aspartate <=> Oxaloacetate. L-Aspartate + 2-Oxoglutarate <=> Oxaloacetate + L-Glutamate (R00355, EC 2.6.1.1). Catalysed by aspartate aminotransferase: GNG29_07825.
  L-Aspartate => Oxaloacetate. L-Aspartate + H2O + Oxygen <=> Oxaloacetate + Ammonia + Hydrogen peroxide (R00357, EC 1.4.3.16). Catalysed by L-aspartate oxidase: nadB (GNG29_16925).
  L-Aspartate => L-Asparagine. ATP + L-Aspartate + Ammonia <=> AMP + Diphosphate + L-Asparagine (R00483, EC 6.3.1.1). Catalysed by aspartate--ammonia ligase: asnA (GNG29_22945).
  L-Asparagine => L-Aspartate. L-Asparagine + H2O <=> L-Aspartate + Ammonia (R00485, EC 3.5.1.1). Catalysed by L-asparaginase: ansA (GNG29_09325); L-asparaginase / beta-aspartyl-peptidase: iaaA (GNG29_07145).
  L-Aspartate => Fumarate. L-Aspartate <=> Fumarate + Ammonia (R00490, EC 4.3.1.1). Catalysed by aspartate ammonia-lyase: aspA (GNG29_02080).
  L-Aspartate <=> L-Asparagine. ATP + L-Aspartate + L-Glutamine + H2O <=> AMP + Diphosphate + L-Asparagine + L-Glutamate (R00578, EC 6.3.5.4). Catalysed by asparagine synthase (glutamine-hydrolysing): GNG29_06395.
  L-Aspartate => N6-(1,2-Dicarboxyethyl)-AMP. GTP + IMP + L-Aspartate <=> GDP + Orthophosphate + N6-(1,2-Dicarboxyethyl)-AMP (R01135, EC 6.3.4.4). Catalysed by adenylosuccinate synthase: GNG29_02305.
  N6-(1,2-Dicarboxyethyl)-AMP => Fumarate. N6-(1,2-Dicarboxyethyl)-AMP <=> Fumarate + AMP (R01083, EC 4.3.2.2). Catalysed by adenylosuccinate lyase: purB (GNG29_08895).
  L-Aspartate => N-Carbamoyl-L-aspartate. Carbamoyl phosphate + L-Aspartate <=> Orthophosphate + N-Carbamoyl-L-aspartate (R01397, EC 2.1.3.2). Catalysed by aspartate carbamoyltransferase catalytic subunit: pyrB (GNG29_02690); aspartate carbamoyltransferase regulatory subunit: pyrI (GNG29_02685).
  L-Aspartate => N-(L-Arginino)succinate. ATP + L-Citrulline + L-Aspartate <=> AMP + Diphosphate + N-(L-Arginino)succinate (R01954, EC 6.3.4.5). Catalysed by argininosuccinate synthase: argG (GNG29_20205).
  N-(L-Arginino)succinate => Fumarate. N-(L-Arginino)succinate <=> Fumarate + L-Arginine (R01086, EC 4.3.2.1). Catalysed by argininosuccinate lyase: argH (GNG29_22340).
